Path2Models BMID000000142023: Biosynthesis of unsaturated fatty acids
Organism: Lactobacillus rhamnosus (strain ATCC 53103 / GG)
8 reactions and 8 genes.
The model assigns no subsystems; reactions are grouped by the KEGG pathway of their KEGG reaction, so a group may be only a fragment of its pathway. Arrows are two-way because the pipeline did not curate directions.

1. R07764 (MNXR148_i), EC 4.2.1.134
   H2O + (2E)-Octadecenoyl-[acp] <=> 3-Hydroxyoctadecanoyl-[acp]  (intracellular)
   Genes: LGG_02113 or LGG_02122

2. R07763 (MNXR192_i), EC 1.1.1.100
   H(+) + 3-Oxostearoyl-[acp] + NADPH <=> 3-Hydroxyoctadecanoyl-[acp] + NADP(+)  (intracellular)
   Genes: LGG_00885 or LGG_02058 or LGG_02116

3. R07759 (MNXR60504_i), EC 1.1.1.-, 1.1.1.211, 1.1.1.330
   H(+) + 3-oxooctadecanoyl-CoA(4-) + NADPH <=> 3-hydroxyoctadecanoyl-CoA(4-) + NADP(+)  (intracellular)
   Genes: LGG_00885 or LGG_02058 or LGG_02116

4. R07762 (MNXR36453_i), EC 2.3.1.179, 2.3.1.199, 2.3.1.41
   CO(2) + 3-Oxostearoyl-[acp] + holo-[acyl-carrier protein] <=> carboxyacetyl-[acyl-carrier protein] + palmitoyl-[acyl-carrier protein]  (intracellular)
   Genes: LGG_02115

5. R07765 (MNXR1839_i), EC 1.3.1.93
   H(+) + NADH(2-) + (2E)-Octadecenoyl-[acp] <=> Octadecanoyl-[acyl-carrier protein] + NAD(+)  (intracellular)
   Genes: LGG_02118

6. Oleoyl-CoA hydrolase (MNXR1991_i), EC 3.1.2.-, 3.1.2.2, 3.1.2.20
   H2O + oleoyl-CoA(4-) <=> H(+) + CoA + oleate  (intracellular)
   Genes: LGG_01013

7. Stearoyl-CoA hydrolase (MNXR1990_i), EC 3.1.2.2, 3.1.2.20
   H2O + stearoyl-CoA(4-) <=> H(+) + CoA + stearate  (intracellular)
   Genes: LGG_01013

8. Palmitoyl-CoA hydrolase (MNXR1988_i), EC 3.1.2.2, 3.1.2.22
   H2O + palmitoyl-CoA <=> H(+) + palmitate + CoA  (intracellular)
   Genes: LGG_01013

Genes: LGG_02113, LGG_02122, LGG_02115, LGG_00885, LGG_02058, LGG_02116, LGG_02118, LGG_01013